Cardiolipin Biosynthesis CL(20:3(11Z,14Z,17Z)/16:1(9Z)/18:2(9Z,12Z)/18:4(6Z,9Z,12Z,15Z)) (SMP0316209)

Organism: Mus musculus
Category: Metabolite Pathway / Metabolic

Description:
Cardiolipin (CL) is an important component of the inner mitochondrial membrane where it constitutes about 20% of the total lipid composition. It is essential for the optimal function of numerous enzymes that are involved in mitochondrial energy metabolism (Wikipedia). Cardiolipin biosynthesis occurs mainly in the mitochondria, but there also exists an alternative synthesis route for CDP-diacylglycerol that takes place in the endoplasmic reticulum. This second route may supplement this pathway. All membrane-localized enzymes are coloured dark green in the image. First, dihydroxyacetone phosphate (or glycerone phosphate) from glycolysis is used by the cytosolic enzyme glycerol-3-phosphate dehydrogenase [NAD(+)] to synthesize sn-glycerol 3-phosphate. Second, the mitochondrial outer membrane enzyme glycerol-3-phosphate acyltransferase esterifies an acyl-group to the sn-1 position of sn-glycerol 3-phosphate to form 1-acyl-sn-glycerol 3-phosphate (lysophosphatidic acid or LPA). Third, the enzyme 1-acyl-sn-glycerol-3-phosphate acyltransferase converts LPA into phosphatidic acid (PA or 1,2-diacyl-sn-glycerol 3-phosphate) by esterifying an acyl-group to the sn-2 position of the glycerol backbone. PA is then transferred to the inner mitochondrial membrane to continue cardiolipin synthesis. Fourth, magnesium-dependent phosphatidate cytidylyltransferase catalyzes the conversion of PA into CDP-diacylglycerol. Fifth, CDP-diacylglycerol--glycerol-3-phosphate 3-phosphatidyltransferase synthesizes phosphatidylglycerophosphate (PGP). Sixth, phosphatidylglycerophosphatase and protein-tyrosine phosphatase dephosphorylates PGP to form phosphatidylglycerol (PG). Last, cardiolipin synthase catalyzes the synthesis of cardiolipin by transferring a phosphatidyl group from a second CDP-diacylglycerol to PG. It requires a divalent metal cation cofactor.

Reactions among these elements:
1. Dihydroxyacetone phosphate + NADH => Glycerol 3-phosphate + NAD; catalysed by Glycerol-3-phosphate dehydrogenase [NAD(+)], cytoplasmic (Gpd1)

Proteins:
Glycerol-3-phosphate dehydrogenase [NAD(+)], cytoplasmic (Gpd1, P13707); Glycerol-3-phosphate dehydrogenase [NAD(+)], cytoplasmic (Gpd1, Q5DTS5); 1-Acyl-sn-glycerol-3-phosphate acyltransferase epsilon (Agpat5, Q9D1E8); 1-acyl-sn-glycerol-3-phosphate acyltransferase epsilon (Agpat5, Q8CGN6); Phosphatidate cytidylyltransferase 2 (Cds2, Q99L43); Phosphatidate cytidylyltransferase 2 (Cds2, Q6NSU1); CDP-diacylglycerol--glycerol-3-phosphate 3-phosphatidyltransferase, mitochondrial (Pgs1, Q8BHF7); CDP-diacylglycerol--glycerol-3-phosphate 3-phosphatidyltransferase, mitochondrial (Pgs1, Q8R4R7); Phosphatidylglycerophosphatase and protein-tyrosine phosphatase 1 (Ptpmt1, Q66GT5); Phosphatidylglycerophosphatase and protein-tyrosine phosphatase 1 (Ptpmt1, Q9D622); Glycerol-3-phosphate acyltransferase; Cardiolipin synthase

Genes in the diagram:
Gpam, Crls1

Metabolites:
Coenzyme A; Cytidine monophosphate; Cytidine triphosphate; Dihydroxyacetone phosphate; Eicosatrienoyl-CoA; Glycerol 3-phosphate; Hydrogen Ion; NAD; NADH; Palmitoleyl-CoA; PG(16:0/16:0); Phosphate; Pyrophosphate; Water

References:
PMID 3027100, PMID 3755721, PMID 3015943, PMID 1721057, PMID 16682971, PMID 16141072